One subsystem of AGORA2 Aeromonas hydrophila 187, a genome-scale metabolic model of Aeromonas hydrophila 187, version 2.01: 6 reactions and 5 genes.

1. N-Acetyl-D-galactosaminyl-(N-acetylneuraminyl)-D-galactosyl-D-glucosylceramide Hydrolase
   N-Acetyl-D-galactosaminyl-1,4-beta-N-acetylneuraminyl-2,3-alpha-D- galactosyl-1,4-beta-D-glucosylceramide + Water <-> N-acetylneuraminate + GA2  (cytosol)
   Genes: F880_RS0102590 or F880_RS0115985

2. (N-Acetylneuraminyl)-D-galactosyl-D-glucosylceramide hydrolase
   beta-D-Galactosyl-1,4-beta-D-glucosylceramide + N-acetylneuraminate <-> alpha-N-acetylneuraminosyl-(2->3)-beta-D-galactosyl-(1->4)-beta-D-glucosylceramide(1-) + Water  (cytosol)
   Genes: F880_RS0102590 or F880_RS0115985

3. beta-D-Galactosyl-1,4-beta-D-glucosylceramide galactohydrolase
   beta-D-Galactosyl-1,4-beta-D-glucosylceramide + Water <-> D-Galactose + D-glucosyl-N-acylsphingosine  (cytosol)
   Genes: F880_RS0101035

4. beta-D-Galactosyl-1,4-beta-D-glucosylceramide galactohydrolase
   beta-D-Galactosyl-1,4-beta-D-glucosylceramide + Water <-> beta D-Galactose + D-glucosyl-N-acylsphingosine  (cytosol)
   Genes: F880_RS0101035

5. Sphingomyelin Phosphodiesterase, EC 3.1.4.12
   Water + sphingomyelin betaine -> choline phosphate(1-) + N-acylsphingosine + proton  (cytosol)
   Genes: F880_RS0120645 or WP_041203261.1

6. Sialidase, Cytosol (Neu2)
   N-acetylneuraminosyl-D-galactosyl-N-acetyl-D-galactosaminyl-(N-acetylneuraminosyl)-D-galactosyl-D-glucosylceramide dianion + Water -> N-acetylneuraminate + ganglioside GM1  (cytosol)
   Genes: F880_RS0102590 or F880_RS0115985

Genes: F880_RS0102590, F880_RS0115985, F880_RS0101035, F880_RS0120645, WP_041203261.1

Subsystem: Sphingolipid metabolism